One subsystem of Listeria_monocytogenes_SLCC_7179 (opencobra/cobratoolbox), a genome-scale metabolic model of Listeria monocytogenes: 19 reactions and 9 genes.

1. S-adenosylmethione:2-demthylmenaquinone methyltransferase (menaquinone 8)
   2-Demethylmenaquinone 8 + S-Adenosyl-L-methionine <=> S-Adenosyl-L-homocysteine + H+ + Menaquinone 8  (cytosol)
   Genes: 879090.7.peg.1282

2. 2-heptaprenyl-1,4-naphthoquinone methyltransferase (EC 2.1.1.163)
   S-Adenosyl-L-methionine + Demethylphylloquinone <=> S-Adenosyl-L-homocysteine + H+ + phylloquinone  (cytosol)
   Genes: (879090.7.peg.615 or 879090.7.peg.1907) or 879090.7.peg.1282

3. Chorismate pyruvate lyase, EC 4.1.3.40
   chorismate => 4-hydroxybenzoate + pyruvate  (cytosol)

4. Hydroxybenzoate octaprenyltransferase, EC 2.5.1.39
   4-hydroxybenzoate + all-trans-Octaprenyl diphosphate => 3-Octaprenyl-4-hydroxybenzoate + Diphosphate  (cytosol)

5. Octaprenyl-hydroxybenzoate decarboxylase, EC 4.1.1.98
   3-Octaprenyl-4-hydroxybenzoate + H+ => 2-Octaprenylphenol + CO2  (cytosol)

6. 2-Octaprenylphenol hydroxylase (anaerobic)
   2-Octaprenylphenol + 2 ATP + 3 H2O + NAD+ => 2-Octaprenyl-6-hydroxyphenol + 2 ADP + 3 H+ + NADH + 2 phosphate  (cytosol)

7. 2-octaprenyl-6-hydroxyphenol methylase, EC 2.1.1.222
   2-Octaprenyl-6-hydroxyphenol + S-Adenosyl-L-methionine => 2-Octaprenyl-6-methoxyphenol + S-Adenosyl-L-homocysteine + H+  (cytosol)

8. 2-octaprenyl-6-methoxyphenol hydroxylase (anaerobic)
   2-Octaprenyl-6-methoxyphenol + 2 ATP + 3 H2O + NAD+ => 2-Octaprenyl-6-methoxy-1,4-benzoquinol + 2 ADP + 3 H+ + NADH + 2 phosphate  (cytosol)

9. 2-Octaprenyl-6-methoxy-benzoquinol methylase, EC 2.1.1.201
   2-Octaprenyl-6-methoxy-1,4-benzoquinol + S-Adenosyl-L-methionine => 2-Octaprenyl-3-methyl-6-methoxy- 1,4-benzoquinol + S-Adenosyl-L-homocysteine + H+  (cytosol)

10. 2-Octaprenyl-3-methyl-6-methoxy-1,4-benzoquinol hydroxylase (anaerobic)
   2-Octaprenyl-3-methyl-6-methoxy- 1,4-benzoquinol + 2 ATP + 3 H2O + NAD+ => 2-Octaprenyl-3-methyl-5-hydroxy-6-methoxy-1,4-benzoquinol + 2 ADP + 3 H+ + NADH + 2 phosphate  (cytosol)

11. 3-Dimethylubiquinonol 3-methyltransferase, EC 2.1.1.64
   2-Octaprenyl-3-methyl-5-hydroxy-6-methoxy-1,4-benzoquinol + S-Adenosyl-L-methionine => S-Adenosyl-L-homocysteine + H+ + Ubiquinol-8  (cytosol)

12. isochorismate synthase, EC 5.4.4.2
   chorismate <=> Isochorismate  (cytosol)
   Genes: 879090.7.peg.1652

13. 2-succinyl-5-enolpyruvyl-6-hydroxy-3-cyclohexene-1-carboxylic-acid synthase
   2-Oxoglutarate + H+ + Isochorismate => 2-Succinyl-5-enolpyruvyl-6-hydroxy-3-cyclohexene-1-carboxylate + CO2  (cytosol)
   Genes: 879090.7.peg.1651

14. 2-succinyl-6-hydroxy-2,4-cyclohexadiene-1-carboxylate synthase, EC 4.2.99.20
   2-Succinyl-5-enolpyruvyl-6-hydroxy-3-cyclohexene-1-carboxylate => 2-Succinyl-6-hydroxy-2,4-cyclohexadiene-1-carboxylate + pyruvate  (cytosol)

15. O-succinylbenzoate-CoA synthase, EC 4.2.1.113
   2-Succinyl-6-hydroxy-2,4-cyclohexadiene-1-carboxylate => H2O + o-Succinylbenzoate  (cytosol)
   Genes: 879090.7.peg.2437

16. o-succinylbenzoate-CoA ligase, EC 6.2.1.26
   ATP + CoA + o-Succinylbenzoate => AMP + Diphosphate + O-Succinylbenzoyl-CoA  (cytosol)
   Genes: 879090.7.peg.1648

17. naphthoate synthase, EC 4.1.3.36
   O-Succinylbenzoyl-CoA => CoA + 1,4-Dihydroxy-2-naphthoate  (cytosol)
   Genes: 879090.7.peg.1649

18. 1,4-dihydroxy-2-naphthoate octaprenyltransferase (EC 2.5.1.74)
   1,4-Dihydroxy-2-naphthoate + Phytyl diphosphate <=> CO2 + Demethylphylloquinone + H+ + Diphosphate  (cytosol)
   Genes: 879090.7.peg.1653

19. 1,4-dihydroxy-2-naphthoate octaprenyltransferase, EC 2.5.1.74
   1,4-Dihydroxy-2-naphthoate + H+ + all-trans-Octaprenyl diphosphate => 2-Demethylmenaquinol 8 + CO2 + Diphosphate  (cytosol)
   Genes: 879090.7.peg.1653

Genes: 879090.7.peg.1282, 879090.7.peg.1653, 879090.7.peg.1652, 879090.7.peg.1649, 879090.7.peg.615, 879090.7.peg.1907, 879090.7.peg.1651, 879090.7.peg.1648, 879090.7.peg.2437

Subsystem: Ubiquinone and other terpenoid-quinone biosynthesis